SRR9220650.asm1 (Gibbons-Lab/2021_microbiome_course_data): Energy Production and Conversion
Organism: an organism or community that the file does not name
11 reactions and 9 genes.
The model file names no subsystems; reactions are grouped by the subsystem or pathway that their identifiers have in BiGG, VMH, KEGG or MetaCyc, so a group may be only a fragment of its pathway.

reaction | equation | compartment | EC | gene rule | PMID
6PHBG2: Salicin 6-phosphate glucohydrolase | H2O + Salicin 6-phosphate <-> 2-(Hydroxymethyl)phenol + Beta D glucose 6 phosphate | cytosol | - | k141_113_67 | -
ACYP_3: Acylphosphatase (2) | Acetyl phosphate + H2O -> Acetate + H+ + Phosphate | cytosol | - | k141_77_148 | -
ACS_1: Acetyl-CoA synthetase | Acetate + ATP + CoA -> Acetyl-CoA + AMP + Diphosphate | cytosol | - | k141_152_65 | -
ICITRED: Isocitrate:NADP+ oxidoreductase (decarboxylating) | Isocitrate + NADP+ <-> H+ + NADPH + Oxalosuccinate | cytosol | - | k141_77_298 | -
OSUCCL: Oxalosuccinate carboxy-lyase (2-oxoglutarate-forming) | H+ + Oxalosuccinate -> 2-Oxoglutarate + CO2 | cytosol | - | k141_77_298 | -
L_LACD3_1: Lactate-quinone oxidoreductase | L-Lactate + Menaquinone 7 -> Menaquinol 7 + Pyruvate | cytosol | - | k141_141_23 | -
POX3: Pyruvate:menaquinone oxidoreductase | H2O + Menaquinone 7 + Pyruvate -> Acetate + CO2 + Menaquinol 7 | cytosol | - | k141_48_333 | -
MDH3_1: Malate dehydrogenase (menaquinone 7 as acceptor) | L-Malate + Menaquinone 7 -> Menaquinol 7 + Oxaloacetate | cytosol | - | k141_141_23 | -
PFK_4: Phosphofructokinase (s7p) | ATP + Sedoheptulose 7-phosphate -> ADP + Sedoheptulose 1,7-bisphosphate + H+ | cytosol | - | k141_46_55 | -
GAPD_1: Glyceraldehyde-3-phosphate dehydrogenase | Glyceraldehyde 3-phosphate + NAD+ + Phosphate -> 3-Phospho-D-glyceroyl phosphate + NADH + H+ | cytosol | - | k141_77_675 | -
GAPDy: Glyceraldehyde-3-phosphate dehydrogenase (NADP) | 3-Phospho-D-glyceroyl phosphate + NADPH + H+ -> Glyceraldehyde 3-phosphate + NADP+ + Phosphate | cytosol | - | k141_113_46 | -